Phenylalanine, tyrosine and tryptophan biosynthesis in Paracidovorax konjaci
Subsystem of 32040.0 (lanl/friendlyNets), a genome-scale metabolic model of Paracidovorax konjaci. It holds 20 reactions and 19 genes.
The model file names no subsystems; reactions are grouped by the subsystem or pathway that their identifiers have in BiGG, VMH, KEGG or MetaCyc, so a group may be only a fragment of its pathway.

- Shikimate + ATP → 3-phosphoshikimate + ADP + H+ in the cytosol. ATP:shikimate 3-phosphotransferase (EC 2.7.1.71), encoded by SFD32927.1.
- Phosphoenolpyruvate + 3-phosphoshikimate ⇌ Phosphate + 5-O--1-Carboxyvinyl-3-phosphoshikimate in the cytosol. Phosphoenolpyruvate:3-phosphoshikimate 5-O-(1-carboxyvinyl)-transferase (EC 2.5.1.19), encoded by SFD62259.1 or SFD62244.1.
- 5-O--1-Carboxyvinyl-3-phosphoshikimate → Phosphate + Chorismate in the cytosol. 5-O-(1-Carboxyvinyl)-3-phosphoshikimate phosphate-lyase (chorismate-forming) (EC 4.2.3.5), encoded by SFD55351.1.
- Chorismate + L-Glutamine → Anthranilate + Pyruvate + L-Glutamate + H+ in the cytosol. Chorismate pyruvate-lyase (amino-accepting) (EC 4.1.3.27), encoded by SFD77657.1 and SFD78363.1.
- Anthranilate + PRPP → PPi + H+ + N-5-phosphoribosyl-anthranilate in the cytosol. N-(5-Phospho-D-ribosyl)anthranilate:pyrophosphate phosphoribosyl-transferase (EC 2.4.2.18), encoded by SFD78394.1.
- N-5-phosphoribosyl-anthranilate ⇌ 1-(2-carboxyphenylamino)-1-deoxyribulose 5-phosphate in the cytosol. N-(5-Phospho-beta-D-ribosyl)anthranilate ketol-isomerase (EC 5.3.1.24), encoded by SFD36275.1.
- H+ + 1-(2-carboxyphenylamino)-1-deoxyribulose 5-phosphate → H2O + CO2 + Indoleglycerol phosphate in the cytosol. 1-(2-Carboxyphenylamino)-1-deoxy-D-ribulose-5-phosphate carboxy-lyase(cyclizing) (EC 4.1.1.48), encoded by SFD78429.1.
- Indoleglycerol phosphate ⇌ Glyceraldehyde3-phosphate + indol in the cytosol. (1S,2R)-1-C-(indol-3-yl)glycerol 3-phosphate D-glyceraldehyde-3-phosphate-lyase (EC 4.1.2.8, 4.2.1.20), encoded by SFD36261.1 and SFD36250.1.
- L-Serine + indol → L-Tryptophan + H2O in the cytosol. L-serine hydro-lyase (adding indole; L-tryptophan-forming) (EC 4.2.1.122, 4.2.1.20), encoded by SFD36261.1 and SFD36250.1.
- Chorismate → Prephenate in the cytosol. Chorismate pyruvatemutase (EC 5.4.99.5), encoded by SFD62276.1 or SFD94507.1 or SFD62276.1.
- Prephenate + NAD → p-hydroxyphenylpyruvate + NADH + CO2 in the cytosol. Prephenate:NAD+ oxidoreductase(decarboxylating) (EC 1.3.1.12), encoded by SFD62259.1 or SFD62244.1.
- NADP + Prephenate → NADPH + CO2 + p-hydroxyphenylpyruvate in the cytosol. Prephenate:NADP+ oxidoreductase(decarboxylating) (EC 1.3.1.13), encoded by SFD62259.1.
- H+ + Prephenate → H2O + CO2 + Phenylpyruvate in the cytosol. prephenate hydro-lyase (decarboxylating; phenylpyruvate-forming) (EC 4.2.1.51, 4.2.1.91), encoded by SFD62276.1 or SFD62276.1 or SFD94507.1.
- NH3 + Chorismate → H2O + Pyruvate + H+ + Anthranilate in the cytosol. chorismate pyruvate-lyase (amino-accepting; anthranilate-forming) (EC 4.1.3.27), encoded by SFD77657.1 and SFD78363.1.
- NADP + Shikimate ⇌ 3-Dehydroshikimate + NADPH + H+ in the cytosol. Shikimate:NADP+ 3-oxidoreductase (EC 1.1.1.25, 1.1.1.282), encoded by SFD85632.1.
- Pretyrosine + H+ → H2O + CO2 + L-Phenylalanine in the cytosol. L-arogenate hydro-lyase (decarboxylating; L-phenylalanine-forming) (EC 4.2.1.51, 4.2.1.91), encoded by SFD94507.1.
- H2O + Phosphoenolpyruvate + D-Erythrose4-phosphate → Phosphate + DAHP in the cytosol. Phosphoenolpyruvate:D-erythrose-4-phosphate C-(1-carboxyvinyl)transferase (phosphate hydrolysing, 2-carboxy-2-oxoethyl-forming) (EC 2.5.1.54, 4.1.2.15), encoded by SFD75033.1 or SFD85526.1.
- DAHP → 5-Dehydroquinate + Phosphate in the cytosol. 2-Dehydro-3-deoxy-D-arabino-heptonate 7-phosphate phosphate-lyase (cyclyzing) (EC 4.2.3.4), encoded by SFD32944.1 or SFD63884.1.
- 5-Dehydroquinate → H2O + 3-Dehydroshikimate in the cytosol. 3-Dehydroquinate hydro-lyase (EC 4.2.1.10), encoded by SFD56470.1.
- NAD + Pretyrosine → NADH + CO2 + L-Tyrosine in the cytosol. L-arogenate:NAD+ oxidoreductase (EC 1.3.1.43, 1.3.1.79), encoded by SFD62259.1.

Genes: SFD36261.1, SFD36250.1, SFD32927.1, SFD62259.1, SFD62244.1, SFD32944.1, SFD63884.1, SFD77657.1, SFD78363.1, SFD62276.1, SFD94507.1, SFD85632.1, SFD55351.1, SFD36275.1, SFD78394.1, SFD56470.1, SFD75033.1, SFD85526.1, SFD78429.1